Metabolic pathways - Pseudomonas fuscovaginae (part 3 of 6)
KEGG pathway pfuv01100
Organism: Pseudomonas fuscovaginae (Prokaryotes > Bacteria > other Gammaproteobacteria > Pseudomonas)
Derived from the reference map by orthology, which does not show that the pathway is active here.
Only part of this genome's gene assignments is listed here.

## Lipoic acid biosynthesis, plants and bacteria, octanoyl-ACP => dihydrolipoyl-E2/H (module M00881, complete in this genome)
(4) [Glycine cleavage system H]-N6-octanoyl-L-lysine <=> Dihydrolipoylprotein. [Glycine cleavage system H]-N6-octanoyl-L-lysine + [Fe-S] cluster scaffold protein carrying a [4Fe-4S]2+ cluster + 2 S-Adenosyl-L-methionine + 2 Reduced [2Fe-2S] ferredoxin + 8 H+ <=> Dihydrolipoylprotein + [Fe-S] cluster scaffold protein + 2 Hydrogen sulfide + 4 Fe2+ + 2 L-Methionine + 2 5'-Deoxyadenosine + 2 Oxidized [2Fe-2S] ferredoxin (R12424, EC 2.8.1.8). Catalysed by lipoyl synthase: lipA.

## Betaine degradation, bacteria, betaine => pyruvate (module M00975, complete in this genome)
(1) Betaine <=> N,N-Dimethylglycine. Betaine + NADH + H+ + Oxygen <=> N,N-Dimethylglycine + NAD+ + Formaldehyde + H2O (R13016, EC 1.14.13.251). Catalysed by glycine betaine monooxygenase B: gbcB (NLK61_16040).
(2) N,N-Dimethylglycine <=> Sarcosine. N,N-Dimethylglycine + 2 Oxidized ferredoxin + H2O <=> Sarcosine + Formaldehyde + 2 Reduced ferredoxin + 2 H+ (R13028, EC 1.5.7.3). Catalysed by N,N-dimethylglycine/sarcosine dehydrogenase: dgcA (NLK61_15935); N,N-dimethylglycine/sarcosine dehydrogenase ferredoxin subunit: dgcB (NLK61_15940); N,N-dimethylglycine/sarcosine catabolism electron transfer flavoprotein subunit alpha: NLK61_15945.
(3) Sarcosine <=> Glycine. Sarcosine + 2 Oxidized ferredoxin + H2O <=> Glycine + Formaldehyde + 2 Reduced ferredoxin + 2 H+ (R13029, EC 1.5.7.3). Catalysed by N,N-dimethylglycine/sarcosine dehydrogenase: dgcA; N,N-dimethylglycine/sarcosine dehydrogenase ferredoxin subunit: dgcB; N,N-dimethylglycine/sarcosine catabolism electron transfer flavoprotein subunit alpha: NLK61_15945.
(4) Glycine <=> L-Serine. Reaction R00945.
(5) L-Serine <=> Pyruvate. L-Serine <=> Pyruvate + Ammonia (R00220, EC 4.3.1.19). Catalysed by threonine dehydratase: ilvA (NLK61_15155), ilvA (NLK61_26705).

## Phenylalanine biosynthesis, chorismate => phenylpyruvate => phenylalanine (module M00024, complete in this genome)
(1) Chorismate <=> Prephenate (R01715, EC 5.4.99.5). Catalysed by chorismate mutase / prephenate dehydratase: pheA (NLK61_22495).
(2) Prephenate <=> Phenylpyruvate. Prephenate <=> Phenylpyruvate + H2O + CO2 (R01373, EC 4.2.1.51). Catalysed by chorismate mutase / prephenate dehydratase: pheA.
(3) Phenylpyruvate <=> L-Phenylalanine. L-Phenylalanine + 2-Oxoglutarate <=> Phenylpyruvate + L-Glutamate (R00694, EC 2.6.1.57, 2.6.1.9). Catalysed by histidinol-phosphate aminotransferase: hisC; aromatic-amino-acid transaminase: NLK61_23310.

## C10-C20 isoprenoid biosynthesis, bacteria (module M00364, complete in this genome)
(1) Dimethylallyl diphosphate + Isopentenyl diphosphate <=> Geranyl diphosphate. Dimethylallyl diphosphate + Isopentenyl diphosphate <=> Diphosphate + Geranyl diphosphate (R01658, EC 2.5.1.1). Catalysed by geranylgeranyl diphosphate synthase, type II: ispA (NLK61_17060).
(2) Geranyl diphosphate + Isopentenyl diphosphate <=> trans,trans-Farnesyl diphosphate. Geranyl diphosphate + Isopentenyl diphosphate <=> Diphosphate + trans,trans-Farnesyl diphosphate (R02003, EC 2.5.1.10). Catalysed by geranylgeranyl diphosphate synthase, type II: ispA.
(3) trans,trans-Farnesyl diphosphate + Isopentenyl diphosphate <=> Geranylgeranyl diphosphate. trans,trans-Farnesyl diphosphate + Isopentenyl diphosphate <=> Diphosphate + Geranylgeranyl diphosphate (R02061, EC 2.5.1.29). Catalysed by geranylgeranyl diphosphate synthase, type II: ispA.

## Adenine ribonucleotide biosynthesis, IMP => ADP,ATP (module M00049, complete in this genome)
(1) IMP <=> N6-(1,2-Dicarboxyethyl)-AMP. Reaction R01135.
(2) N6-(1,2-Dicarboxyethyl)-AMP <=> AMP. N6-(1,2-Dicarboxyethyl)-AMP <=> Fumarate + AMP (R01083, EC 4.3.2.2). Catalysed by adenylosuccinate lyase: purB.
(3) AMP <=> ADP. ATP + AMP <=> 2 ADP (R00127, EC 2.7.4.3). Catalysed by adenylate kinase: adk (NLK61_07490).
(4) ADP <=> ATP. ATP + NDP <=> ADP + Nucleoside triphosphate (R00331, EC 2.7.4.6). Catalysed by nucleoside-diphosphate kinase: ndk.

## Histidine degradation, histidine => N-formiminoglutamate => glutamate (module M00045, complete in this genome)
(1) L-Histidine <=> Urocanate. Reaction R01168.
(2) Urocanate <=> 4-Imidazolone-5-propanoate. 4-Imidazolone-5-propanoate <=> Urocanate + H2O (R02914, EC 4.2.1.49). Catalysed by urocanate hydratase: hutU (NLK61_11515).
(3) 4-Imidazolone-5-propanoate <=> N-Formimino-L-glutamate. 4-Imidazolone-5-propanoate + H2O <=> N-Formimino-L-glutamate (R02288, EC 3.5.2.7). Catalysed by imidazolonepropionase: hutI (NLK61_11475).
(4) N-Formimino-L-glutamate <=> N-Formyl-L-glutamate. Reaction R02286.
(5) N-Formyl-L-glutamate <=> L-Glutamate. N-Formyl-L-glutamate + H2O <=> Formate + L-Glutamate (R00525, EC 3.5.1.68). Catalysed by N-formylglutamate deformylase: hutG (NLK61_11470).

## Coenzyme A biosynthesis, pantothenate => CoA (module M00120, complete in this genome)
(1) Pantothenate <=> D-4'-Phosphopantothenate. ATP + Pantothenate <=> ADP + D-4'-Phosphopantothenate (R03018, EC 2.7.1.33). Catalysed by type I pantothenate kinase: coaA (NLK61_21190).
(2) D-4'-Phosphopantothenate <=> (R)-4'-Phosphopantothenoyl-L-cysteine. Reaction R04230 or R04231.
(3) (R)-4'-Phosphopantothenoyl-L-cysteine <=> Pantetheine 4'-phosphate. Reaction R03269.
(4) Pantetheine 4'-phosphate <=> Dephospho-CoA. ATP + Pantetheine 4'-phosphate <=> Diphosphate + Dephospho-CoA (R03035, EC 2.7.7.3). Catalysed by pantetheine-phosphate adenylyltransferase: coaD (NLK61_15345).
(5) Dephospho-CoA <=> CoA. ATP + Dephospho-CoA <=> ADP + CoA (R00130, EC 2.7.1.24). Catalysed by dephospho-CoA kinase: coaE (NLK61_08890).

## UDP-Glc biosynthesis, Glc => UDP-Glc (module M00549, complete in this genome)
(1) alpha-D-Glucose <=> alpha-D-Glucose 6-phosphate. ATP + alpha-D-Glucose <=> ADP + alpha-D-Glucose 6-phosphate (R01786, EC 2.7.1.2). Catalysed by glucokinase: NLK61_19700.
(2) alpha-D-Glucose 6-phosphate <=> D-Glucose 1-phosphate. D-Glucose 1-phosphate <=> alpha-D-Glucose 6-phosphate (R00959, EC 5.4.2.2). Catalysed by phosphoglucomutase: pgm (NLK61_26720); phosphomannomutase / phosphoglucomutase: algC (NLK61_14105).
(3) D-Glucose 1-phosphate <=> UDP-glucose. UTP + D-Glucose 1-phosphate <=> Diphosphate + UDP-glucose (R00289, EC 2.7.7.9). Catalysed by UTP--glucose-1-phosphate uridylyltransferase: galU (NLK61_00415).

## Betaine biosynthesis, choline => betaine (module M00555, complete in this genome)
(1) Choline <=> Betaine aldehyde. Choline + Acceptor <=> Betaine aldehyde + Reduced acceptor (R01025, EC 1.1.99.1). Catalysed by choline dehydrogenase: betA (NLK61_15810).
(2) Betaine aldehyde <=> Betaine. Betaine aldehyde + NAD+ + H2O <=> Betaine + NADH + 2 H+ (R02565, EC 1.2.1.8). Catalysed by betaine-aldehyde dehydrogenase: betB (NLK61_15815). Alternatively: Betaine aldehyde + NADP+ + H2O <=> Betaine + NADPH + 2 H+ (R02566, EC 1.2.1.8). Catalysed by betaine-aldehyde dehydrogenase: betB.

## Catechol ortho-cleavage, catechol => 3-oxoadipate (module M00568, complete in this genome)
(1) Catechol <=> cis,cis-Muconate. Catechol + Oxygen <=> cis,cis-Muconate (R00817, EC 1.13.11.1). Catalysed by catechol 1,2-dioxygenase: catA (NLK61_01560), catA (NLK61_03280).
(2) cis,cis-Muconate <=> (S)-5-Oxo-2,5-dihydrofuran-2-acetate. Reaction R06989.
(3) (S)-5-Oxo-2,5-dihydrofuran-2-acetate <=> 2-Oxo-2,3-dihydrofuran-5-acetate (R06990, EC 5.3.3.4). Catalysed by muconolactone D-isomerase: catC (NLK61_01565).
(4) 2-Oxo-2,3-dihydrofuran-5-acetate <=> 3-Oxoadipate. 2-Oxo-2,3-dihydrofuran-5-acetate + H2O <=> 3-Oxoadipate (R02991, EC 3.1.1.24). Catalysed by 3-oxoadipate enol-lactonase: NLK61_21440.

## Phosphatidylethanolamine (PE) biosynthesis, PA => PS => PE (module M00093, complete in this genome)
(1) Phosphatidate <=> CDP-diacylglycerol. CTP + Phosphatidate <=> Diphosphate + CDP-diacylglycerol (R01799, EC 2.7.7.41). Catalysed by phosphatidate cytidylyltransferase: NLK61_07290.
(2) CDP-diacylglycerol <=> Phosphatidylserine. CDP-diacylglycerol + L-Serine <=> CMP + Phosphatidylserine (R01800, EC 2.7.8.8). Catalysed by CDP-diacylglycerol---serine O-phosphatidyltransferase: pssA (NLK61_26945); CDP-diacylglycerol---serine O-phosphatidyltransferase: pssA (NLK61_17700).
(3) Phosphatidylserine <=> Phosphatidylethanolamine. Phosphatidylserine <=> Phosphatidylethanolamine + CO2 (R02055, EC 4.1.1.65). Catalysed by phosphatidylserine decarboxylase: asd (NLK61_10770).

## dTDP-L-Rha biosynthesis, Glc-1P => dTDP-L-Rha (module M00793, complete in this genome)
(1) D-Glucose 1-phosphate <=> dTDP-glucose. dTTP + D-Glucose 1-phosphate <=> Diphosphate + dTDP-glucose (R02328, EC 2.7.7.24). Catalysed by glucose-1-phosphate thymidylyltransferase: rfbA (NLK61_11940).
(2) dTDP-glucose <=> dTDP-4-oxo-6-deoxy-D-glucose. dTDP-glucose <=> dTDP-4-oxo-6-deoxy-D-glucose + H2O (R06513, EC 4.2.1.46). Catalysed by dTDP-glucose 4,6-dehydratase: rfbB (NLK61_11935).
(3) dTDP-4-oxo-6-deoxy-D-glucose <=> dTDP-4-dehydro-beta-L-rhamnose (R06514, EC 5.1.3.13). Catalysed by dTDP-4-dehydrorhamnose 3,5-epimerase: NLK61_21795.
(4) dTDP-4-dehydro-beta-L-rhamnose <=> dTDP-L-rhamnose. Reaction R02777.

## CMP-KDO biosynthesis, ribulose-5P => CMP-KDO (module M00063, complete in this genome)
(1) D-Ribulose 5-phosphate <=> D-Arabinose 5-phosphate. Reaction R01530.
(2) D-Arabinose 5-phosphate <=> 3-Deoxy-D-manno-octulosonate 8-phosphate. 3-Deoxy-D-manno-octulosonate 8-phosphate + Orthophosphate <=> Phosphoenolpyruvate + D-Arabinose 5-phosphate + H2O (R03254, EC 2.5.1.55). Catalysed by 2-dehydro-3-deoxyphosphooctonate aldolase (KDO 8-P synthase): kdsA (NLK61_07220).
(3) 3-Deoxy-D-manno-octulosonate 8-phosphate <=> 3-Deoxy-D-manno-octulosonate. Reaction R03350.
(4) 3-Deoxy-D-manno-octulosonate <=> CMP-3-deoxy-D-manno-octulosonate. CTP + 3-Deoxy-D-manno-octulosonate <=> Diphosphate + CMP-3-deoxy-D-manno-octulosonate (R03351, EC 2.7.7.38). Catalysed by 3-deoxy-manno-octulosonate cytidylyltransferase (CMP-KDO synthetase): kdsB (NLK61_05275).

## Cysteine biosynthesis, homocysteine + serine => cysteine (module M00338, complete in this genome)
(1) L-Serine + L-Homocysteine <=> L-Cystathionine. L-Serine + L-Homocysteine <=> L-Cystathionine + H2O (R01290, EC 4.2.1.22). Catalysed by cystathionine beta-synthase: NLK61_28220.
(2) L-Cystathionine <=> L-Cysteine. L-Cystathionine + H2O <=> L-Cysteine + Ammonia + 2-Oxobutanoate (R01001, EC 4.4.1.1). Catalysed by cystathionine gamma-lyase: NLK61_28225.

## Glutathione biosynthesis, glutamate => glutathione (module M00118, complete in this genome)
(1) L-Glutamate <=> gamma-L-Glutamyl-L-cysteine. ATP + L-Glutamate + L-Cysteine <=> ADP + Orthophosphate + gamma-L-Glutamyl-L-cysteine (R00894, EC 6.3.2.2). Catalysed by glutamate---cysteine ligase: gshA (NLK61_15030).
(2) gamma-L-Glutamyl-L-cysteine <=> Glutathione. ATP + gamma-L-Glutamyl-L-cysteine + Glycine <=> ADP + Orthophosphate + Glutathione (R00497, EC 6.3.2.3). Catalysed by glutathione synthase: gshB (NLK61_15530).

## Proline biosynthesis, glutamate => proline (module M00015, complete in this genome)
(1) L-Glutamate <=> L-Glutamyl 5-phosphate. ATP + L-Glutamate <=> ADP + L-Glutamyl 5-phosphate (R00239, EC 2.7.2.11). Catalysed by glutamate 5-kinase: proB (NLK61_09125).
(2) L-Glutamyl 5-phosphate <=> L-Glutamate 5-semialdehyde. Reaction R03313.
(3) L-Glutamate 5-semialdehyde <=> (S)-1-Pyrroline-5-carboxylate. L-Glutamate 5-semialdehyde <=> (S)-1-Pyrroline-5-carboxylate + H2O (R03314). Non-enzymatic.
(4) (S)-1-Pyrroline-5-carboxylate <=> L-Proline. L-Proline + NADP+ <=> (S)-1-Pyrroline-5-carboxylate + NADPH + H+ (R01251, EC 1.5.1.2). Catalysed by pyrroline-5-carboxylate reductase: proC (NLK61_15475).

## Assimilatory sulfate reduction, sulfate => H2S (module M00176, complete in this genome)
(1) Sulfate <=> Adenylyl sulfate. ATP + Sulfate <=> Diphosphate + Adenylyl sulfate (R00529, EC 2.7.7.4). Catalysed by bifunctional enzyme CysN/CysC: cysN (NLK61_18355); sulfate adenylyltransferase subunit 2: cysD (NLK61_18350).
(2) Adenylyl sulfate <=> 3'-Phosphoadenylyl sulfate. ATP + Adenylyl sulfate <=> ADP + 3'-Phosphoadenylyl sulfate (R00509, EC 2.7.1.25). Catalysed by adenylylsulfate kinase: cysC (NLK61_12565); bifunctional enzyme CysN/CysC: cysN.
(3) 3'-Phosphoadenylyl sulfate <=> Sulfite. Reaction R02021.
(4) Sulfite <=> Hydrogen sulfide. Reaction R00858 or R00859.

## Anthranilate degradation, anthranilate => catechol (module M00637, complete in this genome)
(1) Anthranilate <=> Catechol. Anthranilate + Oxygen + NADH + H+ <=> Catechol + Ammonia + CO2 + NAD+ (R00823, EC 1.14.12.1). Catalysed by anthranilate 1,2-dioxygenase (deaminating, decarboxylating) large subunit: antA (NLK61_03265); anthranilate 1,2-dioxygenase (deaminating, decarboxylating) small subunit: antB (NLK61_03270); anthranilate 1,2-dioxygenase reductase component: antC (NLK61_03275). Alternatively: Anthranilate + Oxygen + NADPH + H+ <=> Catechol + Ammonia + CO2 + NADP+ (R00825, EC 1.14.12.1). Catalysed by anthranilate 1,2-dioxygenase (deaminating, decarboxylating) large subunit: antA; anthranilate 1,2-dioxygenase (deaminating, decarboxylating) small subunit: antB; anthranilate 1,2-dioxygenase reductase component: antC.

## Proline degradation, proline => glutamate (module M00970, complete in this genome)
(1) L-Proline <=> (S)-1-Pyrroline-5-carboxylate. L-Proline + Quinone <=> (S)-1-Pyrroline-5-carboxylate + Hydroquinone (R01253, EC 1.5.5.2). Catalysed by RHH-type transcriptional regulator, proline utilization regulon repressor / proline dehydrogenase / delta 1-pyrroline-5-carboxylate dehydrogenase: putA (NLK61_11005).
(2) (S)-1-Pyrroline-5-carboxylate <=> L-Glutamate 5-semialdehyde. L-Glutamate 5-semialdehyde <=> (S)-1-Pyrroline-5-carboxylate + H2O (R03314). Non-enzymatic.
(3) L-Glutamate 5-semialdehyde <=> L-Glutamate. L-Glutamate 5-semialdehyde + NADP+ + H2O <=> L-Glutamate + NADPH + H+ (R13148, EC 1.2.1.88). Catalysed by RHH-type transcriptional regulator, proline utilization regulon repressor / proline dehydrogenase / delta 1-pyrroline-5-carboxylate dehydrogenase: putA.

## GDP-Man biosynthesis, Fru-6P => GDP-Man (module M01000, complete in this genome)
(1) D-Fructose 6-phosphate <=> D-Mannose 6-phosphate. Reaction R00772.
(2) D-Mannose 6-phosphate <=> D-Mannose 1-phosphate (R01818, EC 5.4.2.8). Catalysed by phosphomannomutase / phosphoglucomutase: algC.
(3) D-Mannose 1-phosphate <=> GDP-mannose. GTP + D-Mannose 1-phosphate <=> Diphosphate + GDP-mannose (R00885, EC 2.7.7.13). Catalysed by mannose-1-phosphate guanylyltransferase: NLK61_08940.

## Tetrahydrofolate biosynthesis, GTP => THF (module M00126, partly present)
(1) GTP <=> Formamidopyrimidine nucleoside triphosphate. Reaction R00428 (folE, folE2), as in step 1 of module M00988.
(2) Formamidopyrimidine nucleoside triphosphate <=> 2,5-Diaminopyrimidine nucleoside triphosphate. Reaction R05046 (folE, folE2), as in step 2 of module M00988.
(3) 2,5-Diaminopyrimidine nucleoside triphosphate <=> 2,5-Diamino-6-(5'-triphosphoryl-3',4'-trihydroxy-2'-oxopentyl)-amino-4-oxopyrimidine. Reaction R05048 (folE, folE2), as in step 3 of module M00988.
(4) 2,5-Diamino-6-(5'-triphosphoryl-3',4'-trihydroxy-2'-oxopentyl)-amino-4-oxopyrimidine <=> 7,8-Dihydroneopterin 3'-triphosphate. Reaction R04639 (folE, folE2), as in step 4 of module M00988.
(5) 7,8-Dihydroneopterin 3'-triphosphate <=> Dihydroneopterin phosphate. Reaction R04638.
(6) Dihydroneopterin phosphate <=> 7,8-Dihydroneopterin. Reaction R04621.
* Alternative to steps 5-6: 7,8-Dihydroneopterin 3'-triphosphate <=> 7,8-Dihydroneopterin. 7,8-Dihydroneopterin 3'-triphosphate + 3 H2O <=> 7,8-Dihydroneopterin + 3 Orthophosphate (R04620, EC 3.1.3.1). Catalysed by alkaline phosphatase D: NLK61_08775.
(7) 7,8-Dihydroneopterin <=> 6-(Hydroxymethyl)-7,8-dihydropterin. 7,8-Dihydroneopterin <=> Glycolaldehyde + 6-(Hydroxymethyl)-7,8-dihydropterin (R03504, EC 4.1.2.25). Catalysed by 7,8-dihydroneopterin aldolase/epimerase/oxygenase: folB (NLK61_16420).
(8) 6-(Hydroxymethyl)-7,8-dihydropterin <=> 6-Hydroxymethyl-7,8-dihydropterin diphosphate. ATP + 6-(Hydroxymethyl)-7,8-dihydropterin <=> AMP + 6-Hydroxymethyl-7,8-dihydropterin diphosphate (R03503, EC 2.7.6.3). Catalysed by 2-amino-4-hydroxy-6-hydroxymethyldihydropteridine diphosphokinase: folK (NLK61_16425), folK (NLK61_17585).
(9) From the product of step 7: 6-(Hydroxymethyl)-7,8-dihydropterin <=> Dihydropteroate. 6-(Hydroxymethyl)-7,8-dihydropterin + 4-Aminobenzoate <=> Dihydropteroate + H2O (R03066, EC 2.5.1.15). Catalysed by dihydropteroate synthase: folP (NLK61_17485).
(10) From the product of step 8: 6-Hydroxymethyl-7,8-dihydropterin diphosphate <=> Dihydropteroate. 6-Hydroxymethyl-7,8-dihydropterin diphosphate + 4-Aminobenzoate <=> Diphosphate + Dihydropteroate (R03067, EC 2.5.1.15). Catalysed by dihydropteroate synthase: folP.
(11) Dihydropteroate <=> Dihydrofolate. ATP + Dihydropteroate + L-Glutamate <=> ADP + Orthophosphate + Dihydrofolate (R02237, EC 6.3.2.12, 6.3.2.17). Catalysed by dihydrofolate synthase / folylpolyglutamate synthase: folC (NLK61_23530).
(12) Dihydrofolate <=> Tetrahydrofolate. Tetrahydrofolate + NAD+ <=> Dihydrofolate + NADH + H+ (R00936, EC 1.5.1.3). Catalysed by dihydromonapterin reductase / dihydrofolate reductase: folM (NLK61_18425). Alternatively: Tetrahydrofolate + NADP+ <=> Dihydrofolate + NADPH + H+ (R00939, EC 1.5.1.3). Catalysed by dihydromonapterin reductase / dihydrofolate reductase: folM.

## Cobalamin biosynthesis, aerobic, uroporphyrinogen III => precorrin 2 => cobyrinate a,c-diamide (module M00925, partly present)
(1) Uroporphyrinogen III <=> Precorrin 2. 2 S-Adenosyl-L-methionine + Uroporphyrinogen III <=> 2 S-Adenosyl-L-homocysteine + Precorrin 2 (R03194, EC 2.1.1.107). Catalysed by uroporphyrin-III C-methyltransferase / precorrin-2 dehydrogenase / sirohydrochlorin ferrochelatase: cysG (NLK61_23790).
(2) Precorrin 2 <=> Precorrin 3A. S-Adenosyl-L-methionine + Precorrin 2 <=> S-Adenosyl-L-homocysteine + Precorrin 3A + H+ (R03948, EC 2.1.1.130). Catalysed by precorrin-2/cobalt-factor-2 C20-methyltransferase: NLK61_10325.
(3) Precorrin 3A <=> Precorrin 3B. Precorrin 3A + Oxygen + NADH + H+ <=> Precorrin 3B + NAD+ + H2O (R05217, EC 1.14.13.83). Catalysed by precorrin-3B synthase: cobG (NLK61_10335).
(4) Precorrin 3B <=> Precorrin 4. S-Adenosyl-L-methionine + Precorrin 3B <=> S-Adenosyl-L-homocysteine + Precorrin 4 (R05180, EC 2.1.1.131). Catalysed by cobalt-precorrin 5A hydrolase / cobalt-factor III methyltransferase / precorrin-3B C17-methyltransferase: cobJ (NLK61_10320).
(5) Precorrin 4 <=> Precorrin 5. S-Adenosyl-L-methionine + Precorrin 4 <=> S-Adenosyl-L-homocysteine + Precorrin 5 (R05181, EC 2.1.1.133). Catalysed by precorrin-4/cobalt-precorrin-4 C11-methyltransferase: cobM (NLK61_27905).
(6) Precorrin 5 <=> Precorrin 6X. Precorrin 6X + Acetate + S-Adenosyl-L-homocysteine <=> Precorrin 5 + S-Adenosyl-L-methionine + H2O (R05219, EC 2.1.1.152). Catalysed by precorrin-6A synthase: cobF (NLK61_26555).
(7) Precorrin 6X <=> Precorrin 6Y. Reaction R05150.
(8) Precorrin 6Y <=> Precorrin 8X. 2 S-Adenosyl-L-methionine + Precorrin 6Y <=> 2 S-Adenosyl-L-homocysteine + Precorrin 8X + CO2 (R05149, EC 2.1.1.132). Catalysed by precorrin-6B C5,15-methyltransferase / cobalt-precorrin-6B C5,C15-methyltransferase: NLK61_10340.
(9) Precorrin 8X <=> Hydrogenobyrinate (R05177, EC 5.4.99.61). Catalysed by precorrin-8X/cobalt-precorrin-8 methylmutase: NLK61_10330.
(10) Hydrogenobyrinate <=> Hydrogenobyrinate a,c diamide. Reaction R05224.
(11) Hydrogenobyrinate a,c diamide <=> Cob(II)yrinate a,c diamide. Hydrogenobyrinate a,c diamide + Cobalt ion + ATP + H2O <=> Cob(II)yrinate a,c diamide + Orthophosphate + ADP + H+ (R05227, EC 6.6.1.2). Catalysed by cobaltochelatase CobN: cobN (NLK61_26575).

## Reductive pentose phosphate cycle (Calvin cycle) (module M00165, partly present)
(1) CO2 + D-Ribulose 1,5-bisphosphate <=> 3-Phospho-D-glycerate. Reaction R00024.
(2) 3-Phospho-D-glycerate <=> 3-Phospho-D-glyceroyl phosphate. Reaction R01512.
(3) 3-Phospho-D-glyceroyl phosphate <=> D-Glyceraldehyde 3-phosphate. Reaction R01061 or R01063.
(4) D-Glyceraldehyde 3-phosphate <=> Glycerone phosphate. Reaction R01015 (tpiA), as in step 1 of module M00002.
(5) D-Glyceraldehyde 3-phosphate + Glycerone phosphate <=> D-Fructose 1,6-bisphosphate. D-Fructose 1,6-bisphosphate <=> Glycerone phosphate + D-Glyceraldehyde 3-phosphate (R01068, EC 4.1.2.13). Catalysed by fructose-bisphosphate aldolase, class II: fba (NLK61_15735).
(6) D-Fructose 1,6-bisphosphate <=> D-Fructose 6-phosphate. Reaction R00762.
(7) D-Fructose 6-phosphate + D-Glyceraldehyde 3-phosphate <=> D-Erythrose 4-phosphate + D-Xylulose 5-phosphate. Reaction R01067 (NLK61_25535), as in step 8 of module M00004.
(8) D-Erythrose 4-phosphate + Glycerone phosphate <=> Sedoheptulose 1,7-bisphosphate. Sedoheptulose 1,7-bisphosphate <=> Glycerone phosphate + D-Erythrose 4-phosphate (R01829, EC 4.1.2.13). Catalysed by fructose-bisphosphate aldolase, class II: fba.
(9) From the product of step 7: D-Erythrose 4-phosphate + D-Fructose 6-phosphate <=> Sedoheptulose 7-phosphate + D-Glyceraldehyde 3-phosphate. Reaction R08575 (tal), as in step 7 of module M00004.
(10) From the product of step 8: Sedoheptulose 1,7-bisphosphate <=> Sedoheptulose 7-phosphate. Reaction R01845.
(11) Sedoheptulose 7-phosphate + D-Glyceraldehyde 3-phosphate <=> D-Ribose 5-phosphate + D-Xylulose 5-phosphate. Reaction R01641 (NLK61_25535), as in step 6 of module M00004.
(12) D-Ribose 5-phosphate <=> D-Ribulose 5-phosphate. Reaction R01056 (rpiA), as in step 5 of module M00004.
(13) From the product of step 11: D-Xylulose 5-phosphate <=> D-Ribulose 5-phosphate. Reaction R01529 (rpe), as in step 4 of module M00004.
(14) D-Ribulose 5-phosphate <=> D-Ribulose 1,5-bisphosphate. Reaction R01523.

## KDO2-lipid A biosynthesis, Raetz pathway, LpxL-LpxM type (module M00060, partly present)
(1) UDP-N-acetyl-alpha-D-glucosamine <=> UDP-3-O-(3-hydroxytetradecanoyl)-N-acetylglucosamine. (3R)-3-Hydroxytetradecanoyl-[acyl-carrier protein] + UDP-N-acetyl-alpha-D-glucosamine <=> Acyl-carrier protein + UDP-3-O-(3-hydroxytetradecanoyl)-N-acetylglucosamine (R04567, EC 2.3.1.129). Catalysed by UDP-N-acetylglucosamine acyltransferase: lpxA (NLK61_07255).
(2) UDP-3-O-(3-hydroxytetradecanoyl)-N-acetylglucosamine <=> UDP-3-O-(3-hydroxytetradecanoyl)-D-glucosamine. UDP-3-O-(3-hydroxytetradecanoyl)-N-acetylglucosamine + H2O <=> UDP-3-O-(3-hydroxytetradecanoyl)-D-glucosamine + Acetate (R04587, EC 3.5.1.108). Catalysed by UDP-3-O-[3-hydroxymyristoyl] N-acetylglucosamine deacetylase: lpxC (NLK61_08330).
(3) UDP-3-O-(3-hydroxytetradecanoyl)-D-glucosamine <=> UDP-2,3-bis(3-hydroxytetradecanoyl)glucosamine. Reaction R04550.
(4) UDP-2,3-bis(3-hydroxytetradecanoyl)glucosamine <=> Lipid X. UDP-2,3-bis(3-hydroxytetradecanoyl)glucosamine + H2O <=> UMP + Lipid X (R04549, EC 3.6.1.54). Catalysed by UDP-2,3-diacylglucosamine hydrolase: lpxH (NLK61_23020).
(5) UDP-2,3-bis(3-hydroxytetradecanoyl)glucosamine + Lipid X <=> Lipid A disaccharide. UDP-2,3-bis(3-hydroxytetradecanoyl)glucosamine + Lipid X <=> UDP + Lipid A disaccharide (R04606, EC 2.4.1.182). Catalysed by lipid-A-disaccharide synthase: lpxB (NLK61_07250).
(6) Lipid A disaccharide <=> 2,3,2'3'-Tetrakis(3-hydroxytetradecanoyl)-D-glucosaminyl-1,6-beta-D-glucosamine 1,4'-bisphosphate. ATP + Lipid A disaccharide <=> ADP + 2,3,2'3'-Tetrakis(3-hydroxytetradecanoyl)-D-glucosaminyl-1,6-beta-D-glucosamine 1,4'-bisphosphate (R04657, EC 2.7.1.130). Catalysed by tetraacyldisaccharide 4'-kinase: lpxK (NLK61_05285).
(7) 2,3,2'3'-Tetrakis(3-hydroxytetradecanoyl)-D-glucosaminyl-1,6-beta-D-glucosamine 1,4'-bisphosphate <=> 3-Deoxy-D-manno-octulosonyl-lipid IV(A). 2,3,2'3'-Tetrakis(3-hydroxytetradecanoyl)-D-glucosaminyl-1,6-beta-D-glucosamine 1,4'-bisphosphate + CMP-3-deoxy-D-manno-octulosonate <=> 3-Deoxy-D-manno-octulosonyl-lipid IV(A) + CMP (R04658, EC 2.4.99.12). Catalysed by 3-deoxy-D-manno-octulosonic-acid transferase: waaA (NLK61_10855).
(8) 3-Deoxy-D-manno-octulosonyl-lipid IV(A) <=> KDO2-lipid IVA. 3-Deoxy-D-manno-octulosonyl-lipid IV(A) + CMP-3-deoxy-D-manno-octulosonate <=> KDO2-lipid IVA + CMP (R05074, EC 2.4.99.13). Catalysed by 3-deoxy-D-manno-octulosonic-acid transferase: waaA.
(9) KDO2-lipid IVA <=> Lauroyl-KDO2-lipid IV(A). Reaction R05146.
(10) Lauroyl-KDO2-lipid IV(A) <=> KDO2-lipid A. Reaction R05075.

## Pimeloyl-ACP biosynthesis, BioC-BioH pathway, malonyl-ACP => pimeloyl-ACP (module M00572, partly present)
(1) Malonyl-[acyl-carrier protein] <=> Malonyl-[acp] methyl ester. S-Adenosyl-L-methionine + Malonyl-[acyl-carrier protein] <=> S-Adenosyl-L-homocysteine + Malonyl-[acp] methyl ester (R09543, EC 2.1.1.197). Catalysed by malonyl-CoA O-methyltransferase: bioC (NLK61_16270).
(2) Malonyl-[acp] methyl ester <=> 3-Ketoglutaryl-[acp] methyl ester. Reaction R10115.
(3) 3-Ketoglutaryl-[acp] methyl ester <=> 3-Hydroxyglutaryl-[acp] methyl ester. 3-Ketoglutaryl-[acp] methyl ester + NADPH + H+ <=> 3-Hydroxyglutaryl-[acp] methyl ester + NADP+ (R10116, EC 1.1.1.100). Catalysed by 3-oxoacyl-[acyl-carrier protein] reductase: NLK61_11145.
(4) 3-Hydroxyglutaryl-[acp] methyl ester <=> Enoylglutaryl-[acp] methyl ester. 3-Hydroxyglutaryl-[acp] methyl ester <=> Enoylglutaryl-[acp] methyl ester + H2O (R10117, EC 4.2.1.59). Catalysed by 3-hydroxyacyl-[acyl-carrier-protein] dehydratase: fabZ.
(5) Enoylglutaryl-[acp] methyl ester <=> Glutaryl-[acp] methyl ester. Reaction R10118.
(6) Glutaryl-[acp] methyl ester <=> 3-Ketopimeloyl-[acp] methyl ester. Reaction R10119.
(7) 3-Ketopimeloyl-[acp] methyl ester <=> 3-Hydroxypimeloyl-[acp] methyl ester. 3-Ketopimeloyl-[acp] methyl ester + NADPH + H+ <=> 3-Hydroxypimeloyl-[acp] methyl ester + NADP+ (R10120, EC 1.1.1.100). Catalysed by 3-oxoacyl-[acyl-carrier protein] reductase: NLK61_11145.
(8) 3-Hydroxypimeloyl-[acp] methyl ester <=> Enoylpimeloyl-[acp] methyl ester. 3-Hydroxypimeloyl-[acp] methyl ester <=> Enoylpimeloyl-[acp] methyl ester + H2O (R10121, EC 4.2.1.59). Catalysed by 3-hydroxyacyl-[acyl-carrier-protein] dehydratase: fabZ.
(9) Enoylpimeloyl-[acp] methyl ester <=> Pimeloyl-[acyl-carrier protein] methyl ester. Reaction R10122.
(10) Pimeloyl-[acyl-carrier protein] methyl ester <=> Pimeloyl-[acyl-carrier protein]. Pimeloyl-[acyl-carrier protein] methyl ester + H2O <=> Pimeloyl-[acyl-carrier protein] + Methanol (R09725, EC 3.1.1.85). Catalysed by pimeloyl-[acyl-carrier protein] methyl ester esterase: NLK61_16265.

## Siroheme biosynthesis, glutamyl-tRNA => siroheme (module M00846, partly present)
(1) L-Glutamyl-tRNA(Glu) <=> (S)-4-Amino-5-oxopentanoate. Reaction R04109 (hemA), as in step 2 of module M00121.
(2) (S)-4-Amino-5-oxopentanoate <=> 5-Aminolevulinate. Reaction R02272.
(3) 5-Aminolevulinate <=> Porphobilinogen. Reaction R00036 (hemB), as in step 4 of module M00121.
(4) Porphobilinogen <=> Hydroxymethylbilane. Reaction R00084 (hemC), as in step 5 of module M00121.
(5) Hydroxymethylbilane <=> Uroporphyrinogen III. Reaction R03165.
(6) Uroporphyrinogen III <=> Precorrin 2. Reaction R03194 (cysG), as in step 1 of module M00925.
(7) Precorrin 2 <=> Sirohydrochlorin. Precorrin 2 + NAD+ <=> Sirohydrochlorin + NADH + H+ (R03947, EC 1.3.1.76). Catalysed by uroporphyrin-III C-methyltransferase / precorrin-2 dehydrogenase / sirohydrochlorin ferrochelatase: cysG.
(8) Sirohydrochlorin <=> Siroheme. Siroheme + 2 H+ <=> Fe2+ + Sirohydrochlorin (R02864, EC 4.99.1.4). Catalysed by uroporphyrin-III C-methyltransferase / precorrin-2 dehydrogenase / sirohydrochlorin ferrochelatase: cysG.

## Methionine biosynthesis, aspartate => homoserine => methionine (module M00017, partly present)
(1) L-Aspartate <=> 4-Phospho-L-aspartate. Reaction R00480.
(2) 4-Phospho-L-aspartate <=> L-Aspartate 4-semialdehyde. Reaction R02291 (asd), as in step 2 of module M00016.
(3) L-Aspartate 4-semialdehyde <=> L-Homoserine. Reaction R01773 or R01775.
(4) L-Homoserine <=> O-Succinyl-L-homoserine. Reaction R01777.
(5) O-Succinyl-L-homoserine <=> L-Cystathionine. Reaction R03260.
(6) From the product of step 3: L-Homoserine <=> O-Phospho-L-homoserine. ATP + L-Homoserine <=> ADP + O-Phospho-L-homoserine (R01771, EC 2.7.1.39). Catalysed by homoserine kinase type II: NLK61_12890.
(7) O-Phospho-L-homoserine <=> L-Cystathionine. Reaction R13363.
(8) L-Cystathionine <=> L-Homocysteine. L-Cystathionine + H2O <=> L-Homocysteine + Ammonia + Pyruvate (R01286, EC 4.4.1.13). Catalysed by cysteine-S-conjugate beta-lyase: NLK61_25910.
(9) L-Homocysteine <=> L-Methionine. 5-Methyltetrahydrofolate + L-Homocysteine <=> Tetrahydrofolate + L-Methionine (R00946, EC 2.1.1.13). Catalysed by 5-methyltetrahydrofolate--homocysteine methyltransferase: metH (NLK61_27925). Alternatively: 5-Methyltetrahydropteroyltri-L-glutamate + L-Homocysteine <=> Tetrahydropteroyltri-L-glutamate + L-Methionine (R04405, EC 2.1.1.14). Catalysed by 5-methyltetrahydropteroyltriglutamate--homocysteine methyltransferase: metE (NLK61_02010).

## Thiamine biosynthesis, prokaryotes, AIR (+ DXP/glycine) => TMP/TPP (module M00895, partly present)
(1) Sulfur-carrier protein <=> Adenylyl-[sulfur-carrier protein]. Reaction R07459.
(2) Adenylyl-[sulfur-carrier protein] <=> Thiocarboxy-[sulfur-carrier protein]. [Enzyme]-S-sulfanylcysteine + Adenylyl-[sulfur-carrier protein] + Reduced acceptor <=> AMP + Thiocarboxy-[sulfur-carrier protein] + [Enzyme]-cysteine + Acceptor (R07461, EC 2.8.1.4). Catalysed by tRNA uracil 4-sulfurtransferase: thiI (NLK61_11585).
(3) New starting compound: Glycine <=> Iminoglycine. Glycine + Oxygen <=> Iminoglycine + Hydrogen peroxide (R07463, EC 1.4.3.19). Catalysed by glycine oxidase: thiO (NLK61_09045).
(4) 1-Deoxy-D-xylulose 5-phosphate + Iminoglycine + Thiocarboxy-[sulfur-carrier protein] <=> 2-[(2R,5Z)-2-Carboxy-4-methylthiazol-5(2H)-ylidene]ethyl phosphate. Reaction R10247.
(5) 2-[(2R,5Z)-2-Carboxy-4-methylthiazol-5(2H)-ylidene]ethyl phosphate <=> 2-(2-Carboxy-4-methylthiazol-5-yl)ethyl phosphate. Reaction R09977.
